One subsystem of SRR9220655.asm1 (Gibbons-Lab/2021_microbiome_course_data), a genome-scale metabolic model of an organism or community that the file does not name: 11 reactions.
The model file names no subsystems; reactions are grouped by the subsystem or pathway that their identifiers have in BiGG, VMH, KEGG or MetaCyc, so a group may be only a fragment of its pathway.

1. 1,4-alpha-D-glucan transport via diffusion (extracellular to periplasm) irreversible, EC 2.4.1.161
   1,4-alpha-D-glucan [extracellular space] -> 1,4-alpha-D-glucan [periplasm]

2. D amino valeric acid transport via diffusion  extracellular to periplasm
   5-Aminopentanoate [extracellular space] <-> 5-Aminopentanoate [periplasm]

3. Cellulose export system
   Cellulose (n=4 repeating units) [periplasm] -> Cellulose (n=4 repeating units) [extracellular space]

4. Ferric-dicitrate transport via ton system (extracellular)
   Fe(III)dicitrate [extracellular space] + H+ [periplasm] -> Fe(III)dicitrate [periplasm] + H+ [cytosol]

5. Fe-enterobactin transport via ton system (extracellular)
   Fe-enterobactin [extracellular space] + H+ [periplasm] -> Fe-enterobactin [periplasm] + H+ [cytosol]

6. Hexadecanoate transport via facilitated irreversible diffusion (extracellular to periplasm)
   Hexadecanoate (n-C16:0) [extracellular space] -> Hexadecanoate (n-C16:0) [periplasm]

7. MaltoseMaltotriose transport via diffusion (extracellular to periplasm) irreversible
   Maltose [extracellular space] -> Maltose [periplasm]

8. Octadecanoate transport via facilitated irreversible diffusion (extracellular to periplasm)
   Octadecanoate (n-C18:0) [extracellular space] -> Octadecanoate (n-C18:0) [periplasm]

9. Octadecenoate (n-C18:1) transport via facilitated irreversible diffusion (extracellular to periplasm)
   Octadecenoate (n-C18:1) [extracellular space] -> Octadecenoate (n-C18:1) [periplasm]

10. Salmochelin S4 Fe III transport via ton system extracellular
   H+ [periplasm] + Salmochelin-S4-Fe-III [extracellular space] -> H+ [cytosol] + Salmochelin-S4-Fe-III [periplasm]

11. Tetradecanoate transport via facilitated irreversible diffusion (extracellular to periplasm)
   Tetradecanoate (n-C14:0) [extracellular space] -> Tetradecanoate (n-C14:0) [periplasm]

Subsystem: Transport, Outer Membrane